Glycosphingolipid biosynthesis - globo series in Felis catus
Subsystem of Path2Models BMID000000142153, a genome-scale metabolic model of Felis catus. It holds 9 reactions and 12 genes.
The model assigns no subsystems; reactions are grouped by the KEGG pathway of their KEGG reaction, so a group may be only a fragment of its pathway. Arrows are two-way because the pipeline did not curate directions.

- CMP-N-acetyl-beta-neuraminate + MNXM6481 ⇌ MNXM13384 + CMP in the intracellular. MNXR16397_i (EC 2.4.99.4), encoded by ST3GAL2 or ST3GAL1.
- UDP + MNXM6481 ⇌ UDP-alpha-D-galactose + N-acetyl-beta-D-galactosaminyl-(1->3)-alpha-D-galactosyl-(1->4)-beta-D-galactosyl-(1->4)-beta-D-glucosyl-(1<->1)-ceramide in the intracellular. MNXR59981_i, encoded by B3GALT5.
- H2O + N-acetyl-alpha-D-galactosaminyl-(1->3)-N-acetyl-beta-D-galactosaminyl-(1->3)-alpha-D-galactosyl-(1->4)-beta-D-galactosyl-(1->4)-beta-D-glucosyl-(1<->1)-ceramide ⇌ N-acetyl-D-galactosamine + N-acetyl-beta-D-galactosaminyl-(1->3)-alpha-D-galactosyl-(1->4)-beta-D-galactosyl-(1->4)-beta-D-glucosyl-(1<->1)-ceramide in the intracellular. alpha-N-Acetyl-D-galactosaminide N-acetylgalactosaminohydrolase (EC 3.2.1.49), encoded by NAGA.
- H2O + N-acetyl-beta-D-galactosaminyl-(1->3)-alpha-D-galactosyl-(1->4)-beta-D-galactosyl-(1->4)-beta-D-glucosyl-(1<->1)-ceramide ⇌ N-acetyl-D-galactosamine + alpha-D-galactosyl-(1->4)-beta-D-galactosyl-(1->4)-D-glucosyl-(1<->1)-ceramide in the intracellular. Trihexosylceramide N-acetylhexosaminohydrolase (EC 3.2.1.52), encoded by HEXA or HEXB.
- lactosyl-N-acylsphingosine + UDP-alpha-D-galactose ⇌ H(+) + UDP + alpha-D-galactosyl-(1->4)-beta-D-galactosyl-(1->4)-D-glucosyl-(1<->1)-ceramide in the intracellular. UDP-galactose:lactosylceramide 4II-alpha-D-galactosyltransferase (EC 2.4.1.228), encoded by A4GALT.
- lactosyl-N-acylsphingosine + D-galactopyranose ⇌ H2O + alpha-D-galactosyl-(1->4)-beta-D-galactosyl-(1->4)-D-glucosyl-(1<->1)-ceramide in the intracellular. Trihexosylceramide galactohydrolase (EC 3.2.1.22, 3.2.1.47), encoded by GLA.
- H(+) + UDP + N-acetyl-beta-D-galactosaminyl-(1->3)-alpha-D-galactosyl-(1->4)-beta-D-galactosyl-(1->4)-beta-D-glucosyl-(1<->1)-ceramide ⇌ alpha-D-galactosyl-(1->4)-beta-D-galactosyl-(1->4)-D-glucosyl-(1<->1)-ceramide + UDP-N-acetyl-alpha-D-galactosamine in the intracellular. UDP-N-Acetyl-D-galactosamine:D-galactosyl-1,4-D-galactosyl-1,4--D-glucosylceramide beta-N-acetyl-D-galactosaminyltransferase (EC 2.4.1.79), encoded by B3GALNT1.
- H(+) + UDP + N-acetyl-alpha-D-galactosaminyl-(1->3)-N-acetyl-beta-D-galactosaminyl-(1->3)-alpha-D-galactosyl-(1->4)-beta-D-galactosyl-(1->4)-beta-D-glucosyl-(1<->1)-ceramide ⇌ UDP-N-acetyl-alpha-D-galactosamine + N-acetyl-beta-D-galactosaminyl-(1->3)-alpha-D-galactosyl-(1->4)-beta-D-galactosyl-(1->4)-beta-D-glucosyl-(1<->1)-ceramide in the intracellular. UDP-N-acetyl-D-galactosamine:N-acetyl-D-galactosaminyl-1,3-D-galactosyl-1,4-D-galactosyl-1,4-D-glucosylceramide alpha-N-acetylgalactosaminyltransferase (EC 2.4.1.88), encoded by GBGT1.
- GDP-beta-L-fucose(2-) + MNXM6481 ⇌ MNXM13344 + GDP(2-) in the intracellular. galactoside 2-alpha-L-fucosyltransferase / xyloglucan alpha-(1,2)-fucosyltransferase (FUT1) (FT1) (EC 2.4.1.69), encoded by FUT1 or FUT2.